# Thiamine metabolism - Xanthomonas sp. CFBP 8445
KEGG pathway xab00730
Organism: Xanthomonas sp. CFBP 8445 (Prokaryotes > Bacteria > other Gammaproteobacteria > Xanthomonas)
Genes are placed on KEGG's reference pathway by orthology. The organism may not use every step.
Only part of this genome's gene assignments is listed here.
Class: Metabolism > Metabolism of cofactors and vitamins

[Reactions]
* Aminoimidazole ribotide => 4-Amino-2-methyl-5-(phosphooxymethyl)pyrimidine. Aminoimidazole ribotide + S-Adenosyl-L-methionine <=> 4-Amino-2-methyl-5-(phosphooxymethyl)pyrimidine + 5'-Deoxyadenosine + L-Methionine + Formate + CO (R03472, EC 4.1.99.17). Catalysed by phosphomethylpyrimidine synthase: thiC (NUG21_04900).
* Thiamin monophosphate => Thiamin diphosphate. ATP + Thiamin monophosphate <=> ADP + Thiamin diphosphate (R00617, EC 2.7.4.16). Catalysed by thiamine-monophosphate kinase: thiL (NUG21_17190).
